One subsystem of AGORA2 Enterococcus faecalis SF24413, a genome-scale metabolic model of Enterococcus faecalis SF24413, version 2.01: 22 reactions and 17 genes.

1. 4-amino-4-deoxychorismate synthase, EC 2.6.1.85
   chorismate + L-glutamine -> 4-amino-4-deoxychorismate + L-glutamate  (cytosol)

2. 4-aminobenzoate synthase, EC 4.1.3.38
   4-amino-4-deoxychorismate -> 4-Aminobenzoate + H+ + Pyruvate  (cytosol)

3. dihydropteroate synthase, EC 2.5.1.15
   2-Amino-4-hydroxy-6-hydroxymethyl-7,8-dihydropteridine + 4-Aminobenzoate -> Dihydropteroate + H2O  (cytosol)
   Genes: UCC_RS17615

4. dihydrofolate synthase, EC 6.3.2.12
   ATP + Dihydropteroate + L-glutamate -> ADP + 7,8-Dihydrofolate + H+ + phosphate  (cytosol)
   Genes: 1158619.3.2770_11_19.peg

5. dihydrofolate reductase, EC 1.5.1.3
   7,8-Dihydrofolate + NADP+ <-> Folate + NADPH  (cytosol)
   Genes: UCC_RS17755 or UCC_RS09880

6. Dihydrofolate Reductase, EC 1.5.1.3
   7,8-Dihydrofolate + H+ + NADPH <-> NADP+ + 5,6,7,8-Tetrahydrofolate  (cytosol)
   Genes: 1158619.3.1532_12.peg or 1158619.3.3095_12.peg or 1158619.3.413_12.peg

7. TetrahydrofolateL-glutamate gamma-ligase (ADP-forming), EC 6.3.2.17
   ATP + L-glutamate + 5,6,7,8-Tetrahydrofolate -> ADP + H+ + phosphate + Tetrahydrofolyl-[Glu](2)  (cytosol)
   Genes: 1158619.3.2770_11_19.peg

8. Formate-Tetrahydrofolate Ligase, EC 6.3.2.17
   ATP + Formate + 5,6,7,8-Tetrahydrofolate -> 10-Formyltetrahydrofolate + ADP + phosphate  (cytosol)
   Genes: UCC_RS10580

9. Folylpolyglutamate Synthetase (10Fthf), EC 6.3.2.17
   10-Formyltetrahydrofolate + ATP + 4 L-glutamate -> 10-formyltetrahydrofolate-[Glu](5) + ADP + 3 H2O + H+ + phosphate  (cytosol)
   Genes: UCC_RS16115 and UCC_RS16115

10. Methenyltetrahydrofolate Cyclohydrolase, EC 3.5.4.9
   H2O + 5,10-Methenyltetrahydrofolate <-> 10-Formyltetrahydrofolate + H+  (cytosol)
   Genes: UCC_RS10580 or (UCC_RS07185 and UCC_RS07185)

11. dihydropteroate synthase, EC 2.5.1.15
   2-Amino-4-hydroxy-6-hydroxymethyl-7,8-dihydropteridine diphosphate + 4-Aminobenzoate -> Dihydropteroate + Diphosphate  (cytosol)
   Genes: 1158619.3.3068.peg

12. alkaline phosphatase (Dihydroneopterin), EC 3.1.3.1
   7,8-dihydroneopterin 3-triphosphate(4-) + 3 H2O -> Dihydroneopterin + 2 H+ + 3 phosphate  (cytosol)
   Genes: UCC_RS16345

13. dihydroneopterin aldolase, EC 4.1.2.25
   Dihydroneopterin -> 2-Amino-4-hydroxy-6-hydroxymethyl-7,8-dihydropteridine + glycolaldehyde  (cytosol)
   Genes: 1158619.3.3072_7.peg

14. 2-amino-4-hydroxy-6-hydroxymethyldihydropteridine diphosphokinase, EC 2.7.6.3
   2-Amino-4-hydroxy-6-hydroxymethyl-7,8-dihydropteridine + ATP -> 2-Amino-4-hydroxy-6-hydroxymethyl-7,8-dihydropteridine diphosphate + AMP + H+  (cytosol)
   Genes: 1158619.3.3071.peg

15. Meso-diaminopimelate D-dehydrogenase, EC 1.4.1.16
   meso-2,6-Diaminoheptanedioate + H2O + NADP+ <-> H+ + L-2-Amino-6-oxopimelate + NADPH + Ammonium  (cytosol)
   Genes: 1158619.3.1464.peg

16. 5-Formethyltetrahydrofolate Cyclo-Ligase, EC 6.3.3.2
   5-formyltetrahydrofolate(2-) + ATP -> ADP + 5,10-Methenyltetrahydrofolate + phosphate  (cytosol)
   Genes: UCC_RS15415

17. Methylenetetrahydrofolate Dehydrogenase (NADP), EC 1.5.1.5
   5,10-Methylenetetrahydrofolate + NADP+ <-> 5,10-Methenyltetrahydrofolate + NADPH  (cytosol)
   Genes: UCC_RS07185 and UCC_RS07185

18. methylenetetrahydrofolate reductase NADPH2, EC 1.5.1.20
   5-Methyltetrahydrofolate + NADP+ <-> 2 H+ + 5,10-Methylenetetrahydrofolate + NADPH  (cytosol)

19. GTP 7, 8-8, 9-Dihydrolase, EC 3.5.4.16
   GTP + H2O -> Formamidopyrimidine nucleoside triphosphate  (cytosol)
   Genes: UCC_RS17625

20. Formamidopyrimidine Nucleoside Triphosphate 7, 8-8, 9-Dihydrolase, EC 3.5.4.16
   Formamidopyrimidine nucleoside triphosphate + H2O -> 2,5-Diaminopyrimidine nucleoside triphosphate + Formate + H+  (cytosol)
   Genes: UCC_RS17625

21. GTP 7, 8-8, 9-Dihydrolase, EC 3.5.4.16
   2,5-Diaminopyrimidine nucleoside triphosphate -> 2,5-Diamino-6-(5-triphosphoryl-3,4-trihydroxy-2-oxopentyl)- amino-4-oxopyrimidine  (cytosol)
   Genes: UCC_RS17625

22. 2-Amino-4-Hydroxy-6- (Erythro-1, 2, 3-Trihydroxypropyl) Dihydropteridine Triphosphate 7, 8-8, 9-Dihydrolase, EC 3.5.4.16
   7,8-dihydroneopterin 3-triphosphate(4-) + H2O -> 2,5-Diamino-6-(5-triphosphoryl-3,4-trihydroxy-2-oxopentyl)- amino-4-oxopyrimidine  (cytosol)
   Genes: UCC_RS17625

Subsystem: Folate metabolism